2-Acyl-sn-glycero-3-phosphoethanolamine (N-C12:0) metabolism (SMP0692363)

Organism: Porphyromonas uenonis 60-3
Category: Metabolite Pathway / Metabolic
Propagated by homology from SMP0653513

Summary:
The metabolism of 1-Acyl-sn-glycero-3-phosphoethanolamine compounds represents a tightly coordinated sequence of biosynthetic and degradative processes that connect lipid metabolism with central carbon pathways such as glycolysis. The pathway typically begins with the formation of glycerol 3-phosphate, generated through the NADPH-dependent reduction of dihydroxyacetone phosphate (DHAP) by glycerol-3-phosphate dehydrogenase, linking the lipid pathway to glycolytic intermediates. This glycerol 3-phosphate then serves as a foundational scaffold for phospholipid biosynthesis. In the first acylation step, glycerol-3-phosphate acyltransferase transfers an acyl group from a corresponding acyl-CoA (such as lauroyl-, myristoyl-, or palmitoyl-CoA) to the sn-1 position, producing a lysophosphatidic acid (LysoPA) species. A second acyl chain, typically unsaturated, is added at the sn-2 position by 1-acylglycerol-3-phosphate O-acyltransferase, forming a fully acylated phosphatidic acid (PA). This PA is then activated by CDP-diglyceride synthetase using cytidine triphosphate (CTP) to yield CDP-diacylglycerol (CDP-DG), a key intermediate in the biosynthesis of phospholipids. Through the action of phosphatidylserine synthase, L-serine is incorporated to form phosphatidylserine (PS), which is subsequently decarboxylated by phosphatidylserine decarboxylase to produce phosphatidylethanolamine (PE). This PE can then undergo N-acylation of its ethanolamine headgroup, catalyzed by phospholipase A1, which transfers an additional acyl group (often saturated) from an acyl-CoA to form 1-Acyl-sn-glycero-3-phosphoethanolamine (N-acyl-PE). At this point, the N-acyl-PE molecule may function as a membrane-associated signaling or structural lipid. However, it can also be routed back into central metabolism. Glycerophosphoryl diester phosphodiesterase hydrolyzes the compound to yield 1-acyl-sn-glycerol 3-phosphate, ethanolamine, and a proton. The liberated ethanolamine is further catabolized by ethanolamine ammonia-lyase, which converts it into acetaldehyde and ammonia. Acetaldehyde is then oxidized by acetaldehyde dehydrogenase in the presence of NAD⁺ and Coenzyme A to form acetyl-CoA, a core metabolic intermediate that feeds directly into the TCA cycle or glycolysis via the acetyl-CoA.